One subsystem of akk_GCF_026072915.1 (Zhangjyfree/fast-mic-manuscript), a genome-scale metabolic model of an organism or community that the file does not name: 4 reactions and 3 genes.

1. L-Glutamate:ammonia ligase (ADP-forming), EC 6.3.1.2
   NH3 + ATP + L-Glutamate -> Phosphate + H+ + ADP + L-Glutamine  (cytosol)
   Genes: NZ_AP025943_1_1311 or NZ_AP025943_1_491

2. L-Aspartate ammonia-lyase, EC 3.5.1.38, 3.5.1.2
   L-Aspartate -> NH3 + Fumarate  (cytosol)
   Genes: NZ_AP025943_1_1952

3. glutamine synthetase, putative, EC 6.3.1.2
   NH3 + ATP + Undecaprenyl-diphospho-N-acetylmuramoyl-(N-acetylglucosamine)-L-alanyl-D-glutamyl-L-lysyl-D-alanyl-D-alanine -> Phosphate + H+ + ADP + Undecaprenyl-diphospho-N-acetylmuramoyl-(N-acetylglucosamine)-L-alanyl-D-glutaminyl-L-lysyl-D-alanyl-D-alanine  (cytosol)
   Genes: NZ_AP025943_1_1311 or NZ_AP025943_1_491

4. glutamine synthetase, putative, EC 6.3.1.2
   NH3 + ATP + Undecaprenyl-diphospho-N-acetylmuramoyl--N-acetylglucosamine-L-ala-D-glu-meso-2-6-diaminopimeloyl-D-ala-D-ala -> Phosphate + H+ + ADP + Undecaprenyl-diphospho-N-acetylmuramoyl-(N-acetylglucosamine)-L-alanyl-D-glutaminyl-meso-2,6-diaminopimeloyl-D-alanyl-D-alanine  (cytosol)
   Genes: NZ_AP025943_1_1311 or NZ_AP025943_1_491

Genes: NZ_AP025943_1_1311, NZ_AP025943_1_491, NZ_AP025943_1_1952

Subsystem: L-aspartate degradation II (aerobic)